One subsystem of Path2Models BMID000000141062, a genome-scale metabolic model of Klebsiella pneumoniae subsp. pneumoniae (strain HS11286): 31 reactions and 26 genes.
The model assigns no subsystems; reactions are grouped by the KEGG pathway of their KEGG reaction, so a group may be only a fragment of its pathway. Arrows are two-way because the pipeline did not curate directions.

1. 4-(2-carboxyphenyl)-4-oxobutanoyl-CoA dehydratase (cyclizing), EC 4.1.3.36
   H2O + 1,4-dihydroxy-2-naphthoyl-CoA(4-) <=> H(+) + 4-(2'-carboxyphenyl)-4-oxobutyryl-CoA  (intracellular)
   Genes: KPHS_37270
   KEGG R07263

2. O-Succinylbenzoate:CoA ligase (AMP-forming), EC 6.2.1.26
   diphosphate(3-) + AMP + 4-(2'-carboxyphenyl)-4-oxobutyryl-CoA <=> CoA + 2-succinatobenzoate + ATP  (intracellular)
   Genes: KPHS_37250
   KEGG R04030

3. (1R,6R)-6-hydroxy-2-succinylcyclohexa-2,4-diene-1-carboxylate hydrolyase (2-succinylbenzoate-forming), EC 4.2.1.113
   2-succinatobenzoate + H2O <=> (1R,6R)-2-(3-carboxylatopropanoyl)-6-hydroxycyclohexa-2,4-diene-1-carboxylate  (intracellular)
   Genes: KPHS_37260
   KEGG R04031

4. 2-succinyl-6-hydroxy-2,4-cyclohexadiene-1-carboxylate synthase, EC 4.2.99.20
   (1R,6R)-2-(3-carboxylatopropanoyl)-6-hydroxycyclohexa-2,4-diene-1-carboxylate + pyruvate <=> 2-succinyl-5-enolpyruvyl-6-hydroxy-3-cyclohexene-1-carboxylate  (intracellular)
   Genes: KPHS_37280
   KEGG R08166

5. 2-succinyl-5-enolpyruvyl-6-hydroxy-3-cyclohexene-1-carboxylate synthase, EC 2.2.1.9
   H(+) + 2-oxoglutarate + isochorismate(2-) <=> CO(2) + 2-succinyl-5-enolpyruvyl-6-hydroxy-3-cyclohexene-1-carboxylate  (intracellular)
   Genes: KPHS_37290
   KEGG R08165

6. 4-hydroxy-3-polyprenylbenzoate carboxy-lyase, EC 4.1.1.-
   H(+) + 4-Hydroxy-3-polyprenylbenzoate <=> CO(2) + 2-Polyprenylphenol  (intracellular)
   Genes: KPHS_01830 or KPHS_20400 or KPHS_37700 or KPHS_41730
   KEGG R04985

7. 2-polyprenylphenol,NADPH:oxygen oxidoreductase (6-hydroxylating)
   H2O + NADP(+) + 2-Polyprenyl-6-hydroxyphenol <=> H(+) + dioxygen + 2-Polyprenylphenol + NADPH  (intracellular)
   Genes: KPHS_01760
   KEGG R08768

8. R04987, EC 1.14.13.-
   3-(all-trans-octaprenyl)benzene-1,2-diol + H2O + NADP(+) <=> H(+) + 2-octaprenylphenol + dioxygen + NADPH  (intracellular)
   Genes: KPHS_01760
   KEGG R04987

9. 3-octaprenyl-4-hydroxybenzoate carboxy-lyase, EC 4.1.1.-
   H(+) + 4-hydroxy-3-octaprenylbenzoate <=> CO(2) + 2-octaprenylphenol  (intracellular)
   Genes: KPHS_01830 or KPHS_20400 or KPHS_37700 or KPHS_41730
   KEGG R04986

10. 4-Hydroxyphenylpyruvate:oxygen oxidoreductase (hydroxylating,decarboxylating), EC 1.13.11.27
   CO(2) + homogentisate <=> 3-(4-hydroxyphenyl)pyruvate + dioxygen  (intracellular)
   Genes: KPHS_31130
   KEGG R02521

11. L-tyrosine:2-oxoglutarate aminotransferase, EC 2.6.1.1, 2.6.1.5, 2.6.1.57, 2.6.1.9
   2-oxoglutarate + L-tyrosine zwitterion <=> 3-(4-hydroxyphenyl)pyruvate + L-glutamate  (intracellular)
   Genes: KPHS_18360 or KPHS_35380 or KPHS_02780 or KPHS_23390
   KEGG R00734

12. R08773, EC 1.14.13.-
   H2O + 2-Polyprenyl-6-methoxy-1,4-benzoquinone <=> dioxygen + 2-Polyprenyl-6-methoxyphenol  (intracellular)
   Genes: KPHS_44080
   KEGG R08773

13. S-adenosyl-L-methionine:3-polyprenylcatechol 1-O-methyltransferase, EC 2.1.1.222
   H(+) + S-adenosyl-L-homocysteine + 2-Polyprenyl-6-methoxyphenol <=> S-adenosyl-L-methionine + 2-Polyprenyl-6-hydroxyphenol  (intracellular)
   Genes: KPHS_37070
   KEGG R08769

14. S-adenosyl-L-methionine:3-(all-trans-octaprenyl)benzene-1,2-diol 2-O-methyltransferase, EC 2.1.1.222, 2.1.1.64
   H(+) + 2-methoxy-6-(all-trans-octaprenyl)phenol + S-adenosyl-L-homocysteine <=> S-adenosyl-L-methionine + 3-(all-trans-octaprenyl)benzene-1,2-diol  (intracellular)
   Genes: KPHS_37070
   KEGG R04988

15. R08781, EC 2.1.1.114, 2.1.1.64
   S-adenosyl-L-homocysteine + Ubiquinone <=> S-adenosyl-L-methionine + 2-Polyprenyl-3-methyl-5-hydroxy-6-methoxy-1,4-benzoquinone  (intracellular)
   Genes: KPHS_37070
   KEGG R08781

16. R08775, EC 1.14.13.-
   H2O + NADP(+) + 2-Polyprenyl-3-methyl-5-hydroxy-6-methoxy-1,4-benzoquinone <=> H(+) + dioxygen + NADPH + 2-Polyprenyl-3-methyl-6-methoxy-1,4-benzoquinone  (intracellular)
   Genes: KPHS_15270
   KEGG R08775

17. R08774, EC 2.1.1.201
   S-adenosyl-L-homocysteine + 2-Polyprenyl-3-methyl-6-methoxy-1,4-benzoquinone <=> S-adenosyl-L-methionine + 2-Polyprenyl-6-methoxy-1,4-benzoquinone  (intracellular)
   Genes: KPHS_01740
   KEGG R08774

18. R05614, EC 2.1.1.64
   H(+) + S-adenosyl-L-homocysteine + Ubiquinone-8 <=> S-adenosyl-L-methionine + 5-hydroxy-6-methoxy-3-methyl-2-octaprenyl-1,4-benzoquinone  (intracellular)
   Genes: KPHS_37070
   KEGG R05614

19. 2-Octaprenyl-3-methyl-6-methoxy-1,4-benzoquinone ,NADPH2:oxygen oxidoreductase, EC 1.14.13.-
   H2O + NADP(+) + 5-hydroxy-6-methoxy-3-methyl-2-octaprenyl-1,4-benzoquinone <=> H(+) + dioxygen + NADPH + 2-Octaprenyl-3-methyl-6-methoxy-1,4-benzoquinone  (intracellular)
   Genes: KPHS_15270
   KEGG R06146

20. methyltransferase, EC 2.1.1.163, 2.1.1.201
   H(+) + S-adenosyl-L-homocysteine + 2-Octaprenyl-3-methyl-6-methoxy-1,4-benzoquinone <=> S-adenosyl-L-methionine + 6-methoxy-2-octaprenyl-1,4-benzoquinone  (intracellular)
   Genes: KPHS_01740
   KEGG R04990

21. R04989, EC 1.14.13.-
   2-methoxy-6-(all-trans-octaprenyl)phenol + dioxygen + NADPH <=> 6-methoxy-2-octaprenyl-1,4-benzoquinone + H2O + NADP(+)  (intracellular)
   Genes: KPHS_44080
   KEGG R04989

22. R06859, EC 2.1.1.163
   H(+) + Phylloquinone + S-adenosyl-L-homocysteine <=> S-adenosyl-L-methionine + demethylphylloquinone  (intracellular)
   Genes: KPHS_01740
   KEGG R06859

23. R06858, EC 2.5.1.-
   1,4-dihydroxy-2-naphthoate + Phytyl diphosphate <=> diphosphate(3-) + CO(2) + demethylphylloquinone  (intracellular)
   Genes: KPHS_00770
   KEGG R06858

24. all-trans-polyprenyl diphosphate:1,4-dihydroxy-2-naphthoate polyprenyltransferase, EC 2.5.1.74
   1,4-dihydroxy-2-naphthoate + all-trans-Octaprenyl diphosphate <=> diphosphate(3-) + CO(2) + 2-Demethylmenaquinone  (intracellular)
   Genes: KPHS_00770
   KEGG R05617

25. S-adenosyl-L-methione:demethylmenaquinone methyltransferase, EC 2.1.1.163
   H(+) + S-adenosyl-L-homocysteine + Menaquinone <=> S-adenosyl-L-methionine + 2-Demethylmenaquinone  (intracellular)
   Genes: KPHS_01740
   KEGG R04993

26. Polyisopentenylpyrolinate:4-hydroxybenzoate nonaprenyltransferase, EC 2.5.1.-, 2.5.1.39
   H(+) + diphosphate(3-) + 4-Hydroxy-3-polyprenylbenzoate <=> 4-hydroxybenzoate + all-trans-Polyprenyl diphosphate  (intracellular)
   Genes: KPHS_02630
   KEGG R05000

27. chorismate pyruvate-lyase (4-hydroxybenzoate-forming), EC 4.1.3.40
   4-hydroxybenzoate + pyruvate <=> chorismate(2-)  (intracellular)
   Genes: KPHS_02620
   KEGG R01302

28. chorismate hydroxymutase, EC 5.4.4.2, 5.4.99.6
   chorismate(2-) <=> isochorismate(2-)  (intracellular)
   Genes: KPHS_14460 or KPHS_37300 or KPHS_34610
   KEGG R01717

29. all-trans-octaprenyl-diphosphate:4-hydroxybenzoate 3-octaprenyltransferase, EC 2.5.1.-, 2.5.1.39
   4-hydroxybenzoate + all-trans-Octaprenyl diphosphate <=> diphosphate(3-) + 4-hydroxy-3-octaprenylbenzoate  (intracellular)
   Genes: KPHS_02630
   KEGG R05615

30. NADH:menaquinone oxidoreductase, EC 1.6.5.2
   H(+) + NADH(2-) + Menaquinone <=> NAD(+) + Menaquinol  (intracellular)
   Genes: KPHS_06010
   KEGG R02964

31. NADH:phylloquinone oxidoreductase, EC 1.6.5.2
   H(+) + NADH(2-) + Phylloquinone <=> phyllohydroquinone + NAD(+)  (intracellular)
   Genes: KPHS_06010
   KEGG R03816

Genes: KPHS_37280, KPHS_37270, KPHS_37250, KPHS_37260, KPHS_37290, KPHS_37070, KPHS_01760, KPHS_01830, KPHS_20400, KPHS_37700, KPHS_41730, KPHS_02620, KPHS_14460, KPHS_37300, KPHS_34610, KPHS_31130, KPHS_02630, KPHS_01740, KPHS_00770, KPHS_44080, KPHS_15270, KPHS_06010, KPHS_18360, KPHS_35380, KPHS_02780, KPHS_23390

Subsystem: Ubiquinone and other terpenoid-quinone biosynthesis